Cardiolipin Biosynthesis CL(i-12:0/i-19:0/a-13:0/i-22:0)[rac] (SMP0470573)

Organism: Homo sapiens
Category: Metabolite Pathway / Metabolic

Description
Cardiolipin (CL) is an important component of the inner mitochondrial membrane where it constitutes about 20% of the total lipid composition. It is essential for the optimal function of numerous enzymes that are involved in mitochondrial energy metabolism (Wikipedia). Cardiolipin biosynthesis occurs mainly in the mitochondria, but there also exists an alternative synthesis route for CDP-diacylglycerol that takes place in the endoplasmic reticulum. This second route may supplement this pathway. All membrane-localized enzymes are coloured dark green in the image. First, dihydroxyacetone phosphate (or glycerone phosphate) from glycolysis is used by the cytosolic enzyme glycerol-3-phosphate dehydrogenase [NAD(+)] to synthesize sn-glycerol 3-phosphate. Second, the mitochondrial outer membrane enzyme glycerol-3-phosphate acyltransferase esterifies an acyl-group to the sn-1 position of sn-glycerol 3-phosphate to form 1-acyl-sn-glycerol 3-phosphate (lysophosphatidic acid or LPA). Third, the enzyme 1-acyl-sn-glycerol-3-phosphate acyltransferase converts LPA into phosphatidic acid (PA or 1,2-diacyl-sn-glycerol 3-phosphate) by esterifying an acyl-group to the sn-2 position of the glycerol backbone. PA is then transferred to the inner mitochondrial membrane to continue cardiolipin synthesis. Fourth, magnesium-dependent phosphatidate cytidylyltransferase catalyzes the conversion of PA into CDP-diacylglycerol. Fifth, CDP-diacylglycerol--glycerol-3-phosphate 3-phosphatidyltransferase synthesizes phosphatidylglycerophosphate (PGP). Sixth, phosphatidylglycerophosphatase and protein-tyrosine phosphatase dephosphorylates PGP to form phosphatidylglycerol (PG). Last, cardiolipin synthase catalyzes the synthesis of cardiolipin by transferring a phosphatidyl group from a second CDP-diacylglycerol to PG. It requires a divalent metal cation cofactor.

References
PMID 16678169, PMID 21173190, PMID 22409430, PMID 18238778, PMID 24549054, PMID 7772607, PMID 14702039, PMID 17974005